v4.1.2 (Halion1/dFBA-Y.lipo): Model specific
Organism: Yarrowia lipolytica
12 reactions.

1. Amino acid composition
   0.388 L-alanine + 0.229 L-arginine + 0.259 L-asparagine + 0.259 L-aspartate + 0.047 L-cysteine + 0.316 L-glutamate + 0.316 L-glutamine + 0.283 L-glycine + 0.148 L-histidine + 0.21 L-isoleucine + 0.421 L-leucine + 0.334 L-lysine + 0.148 L-methionine + 0.229 L-phenylalanine + 0.225 L-proline + 0.269 L-serine + 0.292 L-threonine + 0.047 L-tryptophan + 0.148 L-tyrosine + 0.292 L-valine => protein  (cytoplasm)
   Note: Modeling reaction

2. Biomass production
   0.0757 AMP + 86.7881 ATP + 0.4068 chitin + 0.0578 CMP + 0.0383 dAMP + 0.0377 dCMP + 0.0377 dGMP + 0.0383 dTMP + 0.093 GMP + 0.0032 trehalose + 0.0623 UMP + 0.4415 (1-3)-beta-D-glucan + 0.1104 mannan + protein + lipids => 86.7881 ADP + 86.7881 phosphate + biomass  (cytoplasm)
   Note: Modeling reaction

3. Non-growth associated maintenance (NGAM)
   ATP => ADP + phosphate  (cytoplasm)
   Note: Modeling reaction

4. Acyl-CoAs pool
   0.003 lauroyl-CoA + 0.002 myristoyl-CoA + 0.19 palmitoyl-CoA + 0.042 stearoyl-CoA + 0.515 oleoyl-CoA + 0.199 linoleoyl-CoA <=> 0.951 acyl-CoA  (endoplasmic reticulum membrane)
   Note: Modeling reaction

5. Acyl-CoAs pool
   0.003 lauroyl-CoA + 0.002 myristoyl-CoA + 0.19 palmitoyl-CoA + 0.042 stearoyl-CoA + 0.515 oleoyl-CoA + 0.199 linoleoyl-CoA <=> 0.951 acyl-CoA  (lipid particle)
   Note: Modeling reaction

6. Acyl-CoAs pool
   0.515 oleoyl-CoA + 0.199 linoleoyl-CoA + 0.003 lauroyl-CoA + 0.002 myristoyl-CoA + 0.19 palmitoyl-CoA + 0.042 stearoyl-CoA <=> 0.951 acyl-CoA  (mitochondrial membrane)
   Note: Modeling reaction

7. Fatty acids pool
   0.003 laurate + 0.002 myristate + 0.19 palmitate + 0.042 stearate + 0.515 oleate + 0.199 linoleate <=> 0.951 fatty acid  (endoplasmic reticulum membrane)
   Note: Modeling reaction

8. Fatty acids pool
   0.515 oleate + 0.19 palmitate + 0.042 stearate + 0.003 laurate + 0.002 myristate + 0.199 linoleate <=> 0.951 fatty acid  (cell envelope)
   Note: Modeling reaction

9. Fatty acids pool
   0.003 laurate + 0.002 myristate + 0.19 palmitate + 0.042 stearate + 0.515 oleate + 0.199 linoleate <=> 0.951 fatty acid  (lipid particle)
   Note: Modeling reaction

10. Lipids pool
   21.176 ergosterol [cytoplasm] + 0.1 ergosteryl palmitoleate [lipid particle] + 0.305 ergosteryl oleate [lipid particle] + 1.967 phosphatidyl-L-serine [endoplasmic reticulum membrane] + 12.51 triglyceride [lipid particle] + 3.152 fatty acid [lipid particle] + 3.6 1-phosphatidyl-1D-myo-inositol [endoplasmic reticulum membrane] + 0.842 cardiolipin [mitochondrial membrane] + 3.399 phosphatidate [lipid particle] + 10.101 phosphatidylethanolamine [lipid particle] + 14.24 phosphatidylcholine [lipid particle] => 1000 lipids [cytoplasm]
   Note: Modeling reaction

11. Fatty acids pool
   0.003 laurate + 0.002 myristate + 0.19 palmitate + 0.042 stearate + 0.515 oleate + 0.199 linoleate <=> 0.951 fatty acid  (mitochondrion)
   Note: Modeling reaction

12. Fatty acids pool
   0.19 palmitate + 0.042 stearate + 0.003 laurate + 0.002 myristate + 0.515 oleate + 0.199 linoleate <=> 0.951 fatty acid  (mitochondrial membrane)
   Note: Modeling reaction